Purine catabolism in Peptostreptococcus anaerobius DSM 2949
Subsystem of AGORA 1.03 Peptostreptococcus anaerobius DSM 2949, a genome-scale metabolic model of Peptostreptococcus anaerobius DSM 2949. It holds 11 reactions and 10 genes.

reaction | equation | compartment | EC | gene rule | PMID
5AIZCDC: 5aizc decarboxylase | 5-amino-1-(5-phospho-D-ribosyl)imidazole-4-carboxylate + H+ → 5-amino-1-(5-phospho-D-ribosyl)imidazole + CO2 | cytosol | - | (g.29656.CDS.648 and unknown gene) or g.29656.CDS.648 | -
ADA: Adenosine Deaminase | Adenosine + H2O + H+ → Inosine + Ammonium | cytosol | 3.5.4.4 | g.29656.CDS.1316 | -
PUNP5: Purine-Nucleoside Phosphorylase (Inosine) | Inosine + phosphate ⇌ Hypoxanthine + alpha-D-Ribose 1-phosphate | cytosol | 2.4.2.1, 2.4.2.15 | g.29656.CDS.1481 or g.29656.CDS.1056 | -
PUNP6: Purine-Nucleoside Phosphorylase (Deoxyinosine) | Deoxyinosine + phosphate ⇌ 2-Deoxy-D-ribose 1-phosphate + Hypoxanthine | cytosol | 2.4.2.1, 2.4.2.4 | g.29656.CDS.1056 or g.29656.CDS.1481 | -
PUNP2: Purine-Nucleoside Phosphorylase (Deoxyadenosine) | 2-deoxyadenosine + phosphate ⇌ 2-Deoxy-D-ribose 1-phosphate + Adenine | cytosol | 2.4.2.1 | g.29656.CDS.1481 or g.29656.CDS.1056 | -
PUNP4: Purine-Nucleoside Phosphorylase (Deoxyguanosine) | Deoxyguanosine + phosphate ⇌ 2-Deoxy-D-ribose 1-phosphate + Guanine | cytosol | 2.4.2.1, 2.4.2.4 | g.29656.CDS.1056 or g.29656.CDS.1481 | -
GUAD: Guanine Deaminase | Guanine + H2O + H+ → Ammonium + Xanthine | cytosol | 3.5.4.3 | g.29656.CDS.1316 | -
XPPTr: Xanthine phosphoribosyltransferase, reversible | Diphosphate + Xanthosine 5-phosphate ⇌ 5-Phospho-alpha-D-ribose 1-diphosphate + Xanthine | cytosol | - | (g.29656.CDS.1166 or g.29656.CDS.1208) or g.29656.CDS.1434 | -
r0502: Xanthine:NAD+ Oxidoreductase | H2O + NAD+ + Xanthine → H+ + NADH + Urate | cytosol | - | g.29656.CDS.1346 and g.29656.CDS.1683 and g.29656.CDS.1453 | -
PUNP3: Purine-Nucleoside Phosphorylase (Guanosine) | Guanosine + phosphate ⇌ Guanine + alpha-D-Ribose 1-phosphate | cytosol | 2.4.2.1, 2.4.2.15 | g.29656.CDS.1481 or g.29656.CDS.1056 | -
NTD11: 5-Nucleotidase (IMP) | H2O + IMP → Inosine + phosphate | cytosol | 3.1.3.5, 3.1.3.99 | - | -

Genes: g.29656.CDS.648, g.29656.CDS.1316, g.29656.CDS.1481, g.29656.CDS.1056, g.29656.CDS.1166, g.29656.CDS.1208, g.29656.CDS.1434, g.29656.CDS.1346, g.29656.CDS.1683, g.29656.CDS.1453